One subsystem of consensus_com (YunliEricHsieh/IMIC), a genome-scale metabolic model of an organism or community that the file does not name: 10026 reactions and 4836 genes (part 24 of 47).
The model file names no subsystems; reactions are grouped by the subsystem or pathway that their identifiers have in BiGG, VMH, KEGG or MetaCyc, so a group may be only a fragment of its pathway.

4914. MNXR153059_c11
   4 H+ [extracellular space] + MNXM40333 [cytosol_11] + MNXM9 [cytosol_11] => H2O [cytosol_11] + 3 MNXM1 [cytosol_11] + MNXM3 [cytosol_11]
   Genes: HRD57_07750 or HRD57_07750 or HRD57_10920 and HRD57_07755 and HRD57_07760 or HRD57_10925 or HRD57_10950 and HRD57_05945 or HRD57_06105

4915. MNXR95425_e11
   H2O [cytosol_11] + MNXM3 [cytosol_11] + MNXM664 [cytosol_11] => R Acetoin [extracellular space] + MNXM1 [cytosol_11] + MNXM40333 [cytosol_11] + MNXM9 [cytosol_11]
   Genes: HRD57_07165 and HRD57_07650

4916. MNXR124018_e11
   (2R,4S)-2-methyl-2,3,3,4-tetrahydroxytetrahydrofuran [extracellular space] + H2O [cytosol_11] + MNXM3 [cytosol_11] => MNXM1 [cytosol_11] + MNXM40333 [cytosol_11] + MNXM9 [cytosol_11] + MNXM30887 [cytosol_11]
   Genes: HRD57_05785

4917. MNXR124017_e11
   MNXM30887 [cytosol_11] => (2R,4S)-2-methyl-2,3,3,4-tetrahydroxytetrahydrofuran [extracellular space]
   Genes: HRD57_00515

4918. Autoinducer-2 ABC transporter
   ATP [cytosol_14] + H2O [cytosol_14] + (2R,4S)-2-methyl-2,3,3,4-tetrahydroxytetrahydrofuran [extracellular space] => H+ [cytosol_14] + (2R,4S)-2-methyl-2,3,3,4-tetrahydroxytetrahydrofuran [cytosol_14] + ADP [cytosol_14] + Phosphate [cytosol_14]

4919. Quorum signal AI-2 exporter
   (2R,4S)-2-methyl-2,3,3,4-tetrahydroxytetrahydrofuran [cytosol_14] => (2R,4S)-2-methyl-2,3,3,4-tetrahydroxytetrahydrofuran [extracellular space]
   Genes: HLV39_RS12840

4920. MNXR124018_e7
   (2R,4S)-2-methyl-2,3,3,4-tetrahydroxytetrahydrofuran [extracellular space] + H2O [cytosol_7] + MNXM3 [cytosol_7] => MNXM1 [cytosol_7] + MNXM9 [cytosol_7] + MNXM40333 [cytosol_7] + MNXM30887 [cytosol_7]
   Genes: HLX49_RS03645

4921. MNXR124017_e7
   MNXM30887 [cytosol_7] => (2R,4S)-2-methyl-2,3,3,4-tetrahydroxytetrahydrofuran [extracellular space]

4922. MNXR124018_e4
   (2R,4S)-2-methyl-2,3,3,4-tetrahydroxytetrahydrofuran [extracellular space] + H2O [cytosol_4] + MNXM3 [cytosol_4] => MNXM1 [cytosol_4] + MNXM9 [cytosol_4] + MNXM40333 [cytosol_4] + MNXM30887 [cytosol_4]
   Genes: HLX46_RS11515

4923. MNXR124017_e4
   MNXM30887 [cytosol_4] => (2R,4S)-2-methyl-2,3,3,4-tetrahydroxytetrahydrofuran [extracellular space]
   Genes: HLX46_RS04335

4924. MNXR124018_e12
   (2R,4S)-2-methyl-2,3,3,4-tetrahydroxytetrahydrofuran [extracellular space] + H2O [cytosol_12] + MNXM3 [cytosol_12] => MNXM1 [cytosol_12] + MNXM40333 [cytosol_12] + MNXM9 [cytosol_12] + MNXM30887 [cytosol_12]
   Genes: HLV32_RS09860

4925. MNXR124017_e12
   MNXM30887 [cytosol_12] => (2R,4S)-2-methyl-2,3,3,4-tetrahydroxytetrahydrofuran [extracellular space]

4926. MNXR124018_e10
   (2R,4S)-2-methyl-2,3,3,4-tetrahydroxytetrahydrofuran [extracellular space] + H2O [cytosol_10] + MNXM3 [cytosol_10] => MNXM1 [cytosol_10] + MNXM40333 [cytosol_10] + MNXM9 [cytosol_10] + MNXM30887 [cytosol_10]

4927. MNXR124017_e10
   MNXM30887 [cytosol_10] => (2R,4S)-2-methyl-2,3,3,4-tetrahydroxytetrahydrofuran [extracellular space]
   Genes: HLX51_08845

4928. MNXR124018_e8
   (2R,4S)-2-methyl-2,3,3,4-tetrahydroxytetrahydrofuran [extracellular space] + H2O [cytosol_8] + MNXM3 [cytosol_8] => MNXM1 [cytosol_8] + MNXM9 [cytosol_8] + MNXM40333 [cytosol_8] + MNXM30887 [cytosol_8]

4929. MNXR124017_e8
   MNXM30887 [cytosol_8] => (2R,4S)-2-methyl-2,3,3,4-tetrahydroxytetrahydrofuran [extracellular space]
   Genes: HLX50_20760

4930. MNXR154531_e11
   MNXM1092537 [extracellular space] + H2O [cytosol_11] + MNXM3 [cytosol_11] => MNXM1 [cytosol_11] + MNXM40333 [cytosol_11] + MNXM9 [cytosol_11] + MNXM1092537 [cytosol_11]
   Genes: HRD57_01900

4931. MNXR154534_e11
   MNXM1092540 [extracellular space] + H2O [cytosol_11] + MNXM3 [cytosol_11] => MNXM1 [cytosol_11] + MNXM40333 [cytosol_11] + MNXM9 [cytosol_11] + MNXM1092540 [cytosol_11]
   Genes: HRD57_01900

4932. MNXR154539_e11
   MNXM1092538 [extracellular space] + H2O [cytosol_11] + MNXM3 [cytosol_11] => MNXM1 [cytosol_11] + MNXM40333 [cytosol_11] + MNXM9 [cytosol_11] + MNXM1092538 [cytosol_11]
   Genes: HRD57_01900

4933. MNXR154541_e11
   MNXM1092539 [extracellular space] + H2O [cytosol_11] + MNXM3 [cytosol_11] => MNXM1 [cytosol_11] + MNXM40333 [cytosol_11] + MNXM9 [cytosol_11] + MNXM1092539 [cytosol_11]
   Genes: HRD57_01900

4934. MNXR154547_e11
   MNXM1092536 [extracellular space] + H2O [cytosol_11] + MNXM3 [cytosol_11] => MNXM1 [cytosol_11] + MNXM40333 [cytosol_11] + MNXM9 [cytosol_11] + MNXM1092536 [cytosol_11]
   Genes: HRD57_01900

4935. MNXR95952_e11
   L-Arginine [extracellular space] + H2O [cytosol_11] + MNXM3 [cytosol_11] => MNXM1 [cytosol_11] + MNXM40333 [cytosol_11] + MNXM9 [cytosol_11] + MNXM739527 [cytosol_11]
   Genes: HRD57_01655 or HRD57_01660 or HRD57_01745 or HRD57_06075 or HRD57_05315 or (HRD57_01665 and HRD57_05315)

4936. MNXR95946_c11_r
   Ornithine [extracellular space] + MNXM739527 [cytosol_11] => L-Arginine [extracellular space] + MNXM741175 [cytosol_11]
   Genes: HLV32_RS11605

4937. MNXR95952_e8
   L-Arginine [extracellular space] + H2O [cytosol_8] + MNXM3 [cytosol_8] => MNXM1 [cytosol_8] + MNXM9 [cytosol_8] + MNXM40333 [cytosol_8] + MNXM739527 [cytosol_8]
   Genes: HLX50_16305 or (HLX50_16300 and HLX50_16305) or (HLX50_16305 and HLX50_16900)

4938. MNXR95954_e8
   H+ [extracellular space] + MNXM739527 [cytosol_8] => L-Arginine [extracellular space] + MNXM1 [cytosol_8]
   Genes: HLX50_14655 or HLX50_15590

4939. MNXR95953_c8
   H+ [extracellular space] + L-Arginine [extracellular space] => MNXM1 [cytosol_8] + MNXM739527 [cytosol_8]
   Genes: HLX50_19340

4940. MNXR95952_e9
   L-Arginine [extracellular space] + H2O [cytosol_9] + MNXM3 [cytosol_9] => MNXM1 [cytosol_9] + MNXM9 [cytosol_9] + MNXM40333 [cytosol_9] + MNXM739527 [cytosol_9]
   Genes: HLX52_10190

4941. MNXR95954_e9
   H+ [extracellular space] + MNXM739527 [cytosol_9] => L-Arginine [extracellular space] + MNXM1 [cytosol_9]
   Genes: HLX52_12695

4942. MNXR95953_e9
   H+ [extracellular space] + L-Arginine [extracellular space] => MNXM1 [cytosol_9] + MNXM739527 [cytosol_9]
   Genes: HLX52_12595

4943. MNXR95946_c9_r
   Ornithine [extracellular space] + MNXM739527 [cytosol_9] => L-Arginine [extracellular space] + MNXM741175 [cytosol_9]
   Genes: HLX52_07095

4944. MNXR95946_c9
   L-Arginine [extracellular space] + MNXM741175 [cytosol_9] => Ornithine [extracellular space] + MNXM739527 [cytosol_9]
   Genes: HLX52_07095

4945. MNXR102222_e11
   Ornithine [extracellular space] + H2O [cytosol_11] + MNXM3 [cytosol_11] => MNXM1 [cytosol_11] + MNXM40333 [cytosol_11] + MNXM9 [cytosol_11] + MNXM741175 [cytosol_11]
   Genes: HRD57_01360

4946. MNXR95946_c11
   L-Arginine [extracellular space] + MNXM741175 [cytosol_11] => Ornithine [extracellular space] + MNXM739527 [cytosol_11]
   Genes: HLV32_RS11605

4947. MNXR95953_e11
   H+ [extracellular space] + L-Arginine [extracellular space] => MNXM1 [cytosol_11] + MNXM739527 [cytosol_11]
   Genes: HRD57_01560

4948. MNXR102225_c9
   H+ [extracellular space] + MNXM741175 [cytosol_9] => Ornithine [extracellular space] + MNXM1 [cytosol_9]
   Genes: HLX52_07575 or HLX52_10810

4949. MNXR96691_e11
   Choline [extracellular space] + H2O [cytosol_11] + MNXM3 [cytosol_11] => MNXM1 [cytosol_11] + MNXM40333 [cytosol_11] + MNXM9 [cytosol_11] + MNXM90 [cytosol_11]
   Genes: HRD57_01225 or (HRD57_01920 and HRD57_01915) or (HRD57_11410 and HRD57_11425 and HRD57_11420) or (HRD57_11410 and HRD57_11415 and HRD57_11425 and HRD57_11420)

4950. MNXR155227_e11
   H2O [cytosol_11] + MNXM3 [cytosol_11] + MNXM90 [cytosol_11] => Choline [extracellular space] + MNXM1 [cytosol_11] + MNXM40333 [cytosol_11] + MNXM9 [cytosol_11]

4951. MNXR96692_c1
   H+ [extracellular space] + Choline [extracellular space] => MNXM1 [cytosol_1] + MNXM90 [cytosol_1]
   Genes: HLX51_13710

4952. MNXR96691_e12
   Choline [extracellular space] + H2O [cytosol_12] + MNXM3 [cytosol_12] => MNXM1 [cytosol_12] + MNXM40333 [cytosol_12] + MNXM9 [cytosol_12] + MNXM90 [cytosol_12]

4953. MNXR155227_e12
   H2O [cytosol_12] + MNXM3 [cytosol_12] + MNXM90 [cytosol_12] => Choline [extracellular space] + MNXM1 [cytosol_12] + MNXM40333 [cytosol_12] + MNXM9 [cytosol_12]
   Genes: HLV32_RS08580

4954. MNXR96692_e12
   H+ [extracellular space] + Choline [extracellular space] => MNXM1 [cytosol_12] + MNXM90 [cytosol_12]

4955. MNXR124047_e12
   H+ [extracellular space] + MNXM90 [cytosol_12] => Choline [extracellular space] + MNXM1 [cytosol_12]
   Genes: HLV32_RS06775

4956. MNXR96707_e12
   Sodium [extracellular space] + Choline [extracellular space] => MNXM27 [cytosol_12] + MNXM90 [cytosol_12]
   Genes: HLV32_RS02255

4957. MNXR96691_e10
   Choline [extracellular space] + H2O [cytosol_10] + MNXM3 [cytosol_10] => MNXM1 [cytosol_10] + MNXM40333 [cytosol_10] + MNXM9 [cytosol_10] + MNXM90 [cytosol_10]
   Genes: HLX51_08630 or HLX51_12100 or (HLX51_08630 and HLX51_08635 and HLX51_08640 and HLX51_08645)

4958. MNXR155227_e10
   H2O [cytosol_10] + MNXM3 [cytosol_10] + MNXM90 [cytosol_10] => Choline [extracellular space] + MNXM1 [cytosol_10] + MNXM40333 [cytosol_10] + MNXM9 [cytosol_10]
   Genes: HLX51_08630 and HLX51_08635 and HLX51_08640 and HLX51_08645

4959. MNXR96692_e10
   H+ [extracellular space] + Choline [extracellular space] => MNXM1 [cytosol_10] + MNXM90 [cytosol_10]
   Genes: HLX51_05125 or HLX51_07415 or HLX51_10225

4960. MNXR124047_e10
   H+ [extracellular space] + MNXM90 [cytosol_10] => Choline [extracellular space] + MNXM1 [cytosol_10]
   Genes: HLX51_04325

4961. MNXR96707_e10
   Sodium [extracellular space] + Choline [extracellular space] => MNXM27 [cytosol_10] + MNXM90 [cytosol_10]
   Genes: HLX51_07415 or HLX51_10225

4962. MNXR96691_e13
   Choline [extracellular space] + MNXM3 [cytosol_13] + H2O [cytosol_13] => MNXM1 [cytosol_13] + MNXM40333 [cytosol_13] + MNXM9 [cytosol_13] + MNXM90 [cytosol_13]
   Genes: HLV40_RS15580 or HLV40_RS16595

4963. MNXR155227_e13
   MNXM3 [cytosol_13] + H2O [cytosol_13] + MNXM90 [cytosol_13] => Choline [extracellular space] + MNXM1 [cytosol_13] + MNXM40333 [cytosol_13] + MNXM9 [cytosol_13]
   Genes: HLV40_RS16595

4964. MNXR96692_e13
   H+ [extracellular space] + Choline [extracellular space] => MNXM1 [cytosol_13] + MNXM90 [cytosol_13]
   Genes: HLV40_RS02650 or HLV40_RS13105

4965. MNXR124047_e13
   H+ [extracellular space] + MNXM90 [cytosol_13] => Choline [extracellular space] + MNXM1 [cytosol_13]
   Genes: HLV40_RS09835

4966. MNXR96707_e13
   Sodium [extracellular space] + Choline [extracellular space] => MNXM27 [cytosol_13] + MNXM90 [cytosol_13]
   Genes: HLV40_RS02650

4967. MNXR96691_e8
   Choline [extracellular space] + H2O [cytosol_8] + MNXM3 [cytosol_8] => MNXM1 [cytosol_8] + MNXM9 [cytosol_8] + MNXM40333 [cytosol_8] + MNXM90 [cytosol_8]
   Genes: HLX50_15400

4968. MNXR124047_e8
   H+ [extracellular space] + MNXM90 [cytosol_8] => Choline [extracellular space] + MNXM1 [cytosol_8]
   Genes: HLX50_11485

4969. MNXR96692_e8
   H+ [extracellular space] + Choline [extracellular space] => MNXM1 [cytosol_8] + MNXM90 [cytosol_8]
   Genes: HLX50_02670 or HLX50_02960

4970. MNXR96707_e8
   Sodium [extracellular space] + Choline [extracellular space] => MNXM27 [cytosol_8] + MNXM90 [cytosol_8]
   Genes: HLX50_02960

4971. MNXR96691_e9
   Choline [extracellular space] + H2O [cytosol_9] + MNXM3 [cytosol_9] => MNXM1 [cytosol_9] + MNXM9 [cytosol_9] + MNXM40333 [cytosol_9] + MNXM90 [cytosol_9]
   Genes: HLX52_04600 or (HLX52_04600 and HLX52_11165)

4972. MNXR96692_e9
   H+ [extracellular space] + Choline [extracellular space] => MNXM1 [cytosol_9] + MNXM90 [cytosol_9]
   Genes: HLX52_01025 or HLX52_12560

4973. MNXR96707_e9
   Sodium [extracellular space] + Choline [extracellular space] => MNXM27 [cytosol_9] + MNXM90 [cytosol_9]
   Genes: HLX52_12560

4974. MNXR96692_e11
   H+ [extracellular space] + Choline [extracellular space] => MNXM1 [cytosol_11] + MNXM90 [cytosol_11]
   Genes: HRD57_05615

4975. MNXR124047_e11
   H+ [extracellular space] + MNXM90 [cytosol_11] => Choline [extracellular space] + MNXM1 [cytosol_11]

4976. MNXR96707_e11
   Sodium [extracellular space] + Choline [extracellular space] => MNXM27 [cytosol_11] + MNXM90 [cytosol_11]
   Genes: HRD57_05615

4977. MNXR104467_c11_r
   2 MNXM27 [cytosol_11] + MNXM58 [cytosol_11] => 2 Sodium [extracellular space] + Sulfate [extracellular space]
   Genes: HRD57_12870

4978. MNXR104655_e9
   Sulfate [extracellular space] + H2O [cytosol_9] + MNXM3 [cytosol_9] => MNXM1 [cytosol_9] + MNXM9 [cytosol_9] + MNXM40333 [cytosol_9] + MNXM58 [cytosol_9]
   Genes: HLX52_04740

4979. MNXR104655_e11
   Sulfate [extracellular space] + H2O [cytosol_11] + MNXM3 [cytosol_11] => MNXM1 [cytosol_11] + MNXM40333 [cytosol_11] + MNXM9 [cytosol_11] + MNXM58 [cytosol_11]
   Genes: HRD57_01225

4980. MNXR104466_c11
   2 H+ [extracellular space] + Sulfate [extracellular space] => 2 MNXM1 [cytosol_11] + MNXM58 [cytosol_11]
   Genes: HRD57_12870

4981. MNXR104467_c11
   2 Sodium [extracellular space] + Sulfate [extracellular space] => 2 MNXM27 [cytosol_11] + MNXM58 [cytosol_11]
   Genes: HRD57_12870

4982. MNXR96706_e11
   Choline sulfate [extracellular space] + H2O [cytosol_11] + MNXM3 [cytosol_11] => MNXM1 [cytosol_11] + MNXM40333 [cytosol_11] + MNXM9 [cytosol_11] + MNXM1547 [cytosol_11]
   Genes: (HRD57_11410 and HRD57_11425 and HRD57_11420) or (HRD57_11410 and HRD57_11415 and HRD57_11425 and HRD57_11420)

4983. MNXR96862_e11
   Co2+ [extracellular space] + H2O [cytosol_11] + MNXM3 [cytosol_11] => MNXM1 [cytosol_11] + MNXM40333 [cytosol_11] + MNXM9 [cytosol_11] + MNXM90960 [cytosol_11]
   Genes: HRD57_01225 or HRD57_04160 or (HRD57_04735 and HRD57_04740) or (HRD57_01020 and HRD57_01025 and HRD57_01015)

4984. MNXR96821_e11
   MNXM90960 [cytosol_11] => Co2+ [extracellular space]
   Genes: HRD57_02780 or HRD57_05685

4985. MNXR96862_e13
   Co2+ [extracellular space] + MNXM3 [cytosol_13] + H2O [cytosol_13] => MNXM1 [cytosol_13] + MNXM40333 [cytosol_13] + MNXM9 [cytosol_13] + MNXM90960 [cytosol_13]
   Genes: HLV40_RS13215

4986. MNXR96822_e13
   H+ [extracellular space] + Potassium [extracellular space] + MNXM90960 [cytosol_13] => Co2+ [extracellular space] + MNXM1 [cytosol_13] + MNXM95 [cytosol_13]
   Genes: HLV40_RS02855 or HLV40_RS04370 or HLV40_RS05590

4987. MNXR96821_e8
   Co2+ [extracellular space] => MNXM90960 [cytosol_8]
   Genes: HLX50_23420

4988. MNXR96819_e8
   H2O [cytosol_8] + MNXM3 [cytosol_8] + MNXM90960 [cytosol_8] => Co2+ [extracellular space] + MNXM1 [cytosol_8] + MNXM9 [cytosol_8] + MNXM40333 [cytosol_8]
   Genes: HLX50_19845

4989. MNXR96862_e8
   Co2+ [extracellular space] + H2O [cytosol_8] + MNXM3 [cytosol_8] => MNXM1 [cytosol_8] + MNXM9 [cytosol_8] + MNXM40333 [cytosol_8] + MNXM90960 [cytosol_8]
   Genes: HLX50_00395

4990. MNXR96820_e8
   H+ [extracellular space] + MNXM90960 [cytosol_8] => Co2+ [extracellular space] + MNXM1 [cytosol_8]
   Genes: HLX50_09520 or HLX50_11955

4991. MNXR96862_e9
   Co2+ [extracellular space] + H2O [cytosol_9] + MNXM3 [cytosol_9] => MNXM1 [cytosol_9] + MNXM9 [cytosol_9] + MNXM40333 [cytosol_9] + MNXM90960 [cytosol_9]
   Genes: HLX52_13840

4992. MNXR96820_e9
   H+ [extracellular space] + MNXM90960 [cytosol_9] => Co2+ [extracellular space] + MNXM1 [cytosol_9]
   Genes: HLX52_00240 or HLX52_12745

4993. MNXR96821_c9_r
   Co2+ [extracellular space] => MNXM90960 [cytosol_9]
   Genes: HLX52_05295

4994. MNXR96822_e9
   H+ [extracellular space] + Potassium [extracellular space] + MNXM90960 [cytosol_9] => Co2+ [extracellular space] + MNXM1 [cytosol_9] + MNXM95 [cytosol_9]
   Genes: HLX52_00445 or (HLX52_00230 and HLX52_00440) or (HLX52_00325 and HLX52_01585) or (HLX52_00230 and HLX52_00440 and HLX52_00445) or (HLX52_00325 and HLX52_00445 and HLX52_01585)

4995. MNXR96821_e11_r
   Co2+ [extracellular space] => MNXM90960 [cytosol_11]
   Genes: HRD57_02780 or HRD57_05685

4996. MNXR96820_c11
   2 H+ [extracellular space] + MNXM90960 [cytosol_11] => Co2+ [extracellular space] + 2 MNXM1 [cytosol_11]
   Genes: HRD57_04775

4997. MNXR101907_c9
   Sodium [extracellular space] + MNXM95 [cytosol_9] => Potassium [extracellular space] + MNXM27 [cytosol_9]
   Genes: HLX52_04110 or HLX52_05420 or HLX52_06075 or HLX52_08085 or HLX52_09240 or HLX52_09365 or HLX52_11545 or HLX52_11890 or HLX52_12560

4998. MNXR96498_e6
   H+ [extracellular space] + Potassium [extracellular space] + MNXM733186 [cytosol_6] => Cadmium [extracellular space] + MNXM1 [cytosol_6] + MNXM95 [cytosol_6]
   Genes: HLX48_RS07715 and HLX48_RS07720

4999. MNXR96496_c12
   Cadmium [extracellular space] + H2O [cytosol_12] + MNXM3 [cytosol_12] => MNXM1 [cytosol_12] + MNXM40333 [cytosol_12] + MNXM9 [cytosol_12] + MNXM733186 [cytosol_12]
   Genes: HLV32_RS04650

5000. MNXR96499_e10
   Cadmium [extracellular space] => MNXM733186 [cytosol_10]

5001. MNXR96495_e10
   H2O [cytosol_10] + MNXM3 [cytosol_10] + MNXM733186 [cytosol_10] => Cadmium [extracellular space] + MNXM1 [cytosol_10] + MNXM40333 [cytosol_10] + MNXM9 [cytosol_10]
   Genes: HLX51_12740

5002. MNXR96496_c10
   Cadmium [extracellular space] + H2O [cytosol_10] + MNXM3 [cytosol_10] => MNXM1 [cytosol_10] + MNXM40333 [cytosol_10] + MNXM9 [cytosol_10] + MNXM733186 [cytosol_10]
   Genes: HLX51_08935 or HLX51_12740

5003. MNXR96498_e10
   H+ [extracellular space] + Potassium [extracellular space] + MNXM733186 [cytosol_10] => Cadmium [extracellular space] + MNXM1 [cytosol_10] + MNXM95 [cytosol_10]
   Genes: HLX51_02425 or HLX51_10305 or HLX51_13525

5004. MNXR96499_e13
   Cadmium [extracellular space] => MNXM733186 [cytosol_13]
   Genes: HLV40_RS08105

5005. MNXR96497_e13
   H+ [extracellular space] + MNXM733186 [cytosol_13] => Cadmium [extracellular space] + MNXM1 [cytosol_13]
   Genes: HLV40_RS04370

5006. MNXR96496_c13
   Cadmium [extracellular space] + MNXM3 [cytosol_13] + H2O [cytosol_13] => MNXM1 [cytosol_13] + MNXM40333 [cytosol_13] + MNXM9 [cytosol_13] + MNXM733186 [cytosol_13]
   Genes: HLV40_RS09455

5007. MNXR96498_e13
   H+ [extracellular space] + Potassium [extracellular space] + MNXM733186 [cytosol_13] => Cadmium [extracellular space] + MNXM1 [cytosol_13] + MNXM95 [cytosol_13]
   Genes: HLV40_RS02855 or HLV40_RS04370 or HLV40_RS05590

5008. MNXR96499_e8
   Cadmium [extracellular space] => MNXM733186 [cytosol_8]

5009. MNXR96497_e8
   H+ [extracellular space] + MNXM733186 [cytosol_8] => Cadmium [extracellular space] + MNXM1 [cytosol_8]
   Genes: HLX50_09520 or HLX50_11955

5010. MNXR96496_c8
   Cadmium [extracellular space] + H2O [cytosol_8] + MNXM3 [cytosol_8] => MNXM1 [cytosol_8] + MNXM9 [cytosol_8] + MNXM40333 [cytosol_8] + MNXM733186 [cytosol_8]
   Genes: HLX50_00170 or HLX50_07305

5011. MNXR96498_e8
   H+ [extracellular space] + Potassium [extracellular space] + MNXM733186 [cytosol_8] => Cadmium [extracellular space] + MNXM1 [cytosol_8] + MNXM95 [cytosol_8]
   Genes: HLX50_09520 or (HLX50_07475 and HLX50_09520) or (HLX50_07475 and HLX50_12110) or (HLX50_09520 and HLX50_14695 and HLX50_20730) or (HLX50_12110 and HLX50_14695 and HLX50_20730)

5012. MNXR96499_e9
   Cadmium [extracellular space] => MNXM733186 [cytosol_9]

5013. MNXR96497_e9
   H+ [extracellular space] + MNXM733186 [cytosol_9] => Cadmium [extracellular space] + MNXM1 [cytosol_9]
   Genes: HLX52_00240 or HLX52_12745

5014. MNXR96496_c9
   Cadmium [extracellular space] + H2O [cytosol_9] + MNXM3 [cytosol_9] => MNXM1 [cytosol_9] + MNXM9 [cytosol_9] + MNXM40333 [cytosol_9] + MNXM733186 [cytosol_9]
   Genes: HLX52_00290 or HLX52_00495 or HLX52_00705

5015. MNXR96498_e9
   H+ [extracellular space] + Potassium [extracellular space] + MNXM733186 [cytosol_9] => Cadmium [extracellular space] + MNXM1 [cytosol_9] + MNXM95 [cytosol_9]
   Genes: HLX52_00240

5016. MNXR96499_e11
   Cadmium [extracellular space] => MNXM733186 [cytosol_11]

5017. MNXR96497_c11
   H+ [extracellular space] + MNXM733186 [cytosol_11] => Cadmium [extracellular space] + MNXM1 [cytosol_11]
   Genes: HRD57_04775

5018. MNXR100950_c9
   MNXM95 [cytosol_9] => Potassium [extracellular space]
   Genes: HLX52_00560

5019. MNXR96822_e6
   H+ [extracellular space] + Potassium [extracellular space] + MNXM90960 [cytosol_6] => Co2+ [extracellular space] + MNXM1 [cytosol_6] + MNXM95 [cytosol_6]
   Genes: HLX48_RS07715 and HLX48_RS07720

5020. MNXR101907_c6
   Sodium [extracellular space] + MNXM95 [cytosol_6] => Potassium [extracellular space] + MNXM27 [cytosol_6]
   Genes: HLX48_RS03370 or HLX48_RS06525 or HLX48_RS09040 or HLX48_RS09145 or HLX48_RS09150 or HLX48_RS12780

5021. MNXR100951_e6
   H+ [extracellular space] + Potassium [extracellular space] => MNXM1 [cytosol_6] + MNXM95 [cytosol_6]
   Genes: HLX48_RS09145 or HLX48_RS09150

5022. MNXR100950_c6
   MNXM95 [cytosol_6] => Potassium [extracellular space]
   Genes: HLX48_RS02295

5023. MNXR101957_e6
   H+ [extracellular space] + Potassium [extracellular space] + MNXM731950 [cytosol_6] => Nickel [extracellular space] + MNXM1 [cytosol_6] + MNXM95 [cytosol_6]
   Genes: HLX48_RS07715 and HLX48_RS07720

5024. MNXR101959_e11
   Nickel [extracellular space] + H2O [cytosol_11] + MNXM3 [cytosol_11] => MNXM1 [cytosol_11] + MNXM40333 [cytosol_11] + MNXM9 [cytosol_11] + MNXM731950 [cytosol_11]
   Genes: HRD57_01745

5025. MNXR101958_e11
   MNXM731950 [cytosol_11] => Nickel [extracellular space]

5026. MNXR101958_e11_r
   Nickel [extracellular space] => MNXM731950 [cytosol_11]

5027. MNXR101956_c11
   2 H+ [extracellular space] + MNXM731950 [cytosol_11] => Nickel [extracellular space] + 2 MNXM1 [cytosol_11]
   Genes: HRD57_04775

5028. MNXR105279_e6
   H+ [extracellular space] + Potassium [extracellular space] + MNXM729215 [cytosol_6] => Zinc [extracellular space] + MNXM1 [cytosol_6] + MNXM95 [cytosol_6]
   Genes: HLX48_RS07715 and HLX48_RS07720

5029. MNXR105280_e11
   Zinc [extracellular space] => MNXM729215 [cytosol_11]
   Genes: HRD57_02780 or HRD57_05685 or HRD57_10965

5030. MNXR105278_c11
   2 H+ [extracellular space] + MNXM729215 [cytosol_11] => Zinc [extracellular space] + 2 MNXM1 [cytosol_11]
   Genes: HRD57_04775

5031. MNXR99507_e2
   H+ [extracellular space] + Potassium [extracellular space] + MNXM726711 [cytosol_2] => Fe2+ [extracellular space] + MNXM1 [cytosol_2] + MNXM95 [cytosol_2]
   Genes: HLX44_RS13515 or HLX44_RS13765 or (HLX44_RS13515 and HLX44_RS13765)

5032. MNXR99504_e2
   Fe2+ [extracellular space] + H2O [cytosol_2] + MNXM3 [cytosol_2] => MNXM1 [cytosol_2] + MNXM40333 [cytosol_2] + MNXM9 [cytosol_2] + MNXM726711 [cytosol_2]
   Genes: HLX44_RS01315 or HLX44_RS12445 or HLX44_RS16825 or HLX44_RS21675 or HLX44_RS21680 or (HLX44_RS12460 and HLX44_RS12445 and HLX44_RS19685) or (HLX44_RS16000 and HLX44_RS16005 and HLX44_RS16010)

5033. MNXR99506_c2
   H+ [extracellular space] + MNXM726711 [cytosol_2] => Fe2+ [extracellular space] + MNXM1 [cytosol_2]
   Genes: HLX44_RS05345 or HLX44_RS11390

5034. MNXR99505_e2
   Fe2+ [extracellular space] => MNXM726711 [cytosol_2]
   Genes: HLX44_RS13720 or HLX44_RS20370

5035. MNXR99501_e2
   H+ [extracellular space] + Fe2+ [extracellular space] => MNXM1 [cytosol_2] + MNXM726711 [cytosol_2]
   Genes: HLX44_RS05210

5036. MNXR191079_e5
   Fe2+ [extracellular space] + H2O [cytosol_5] + MNXM1103553 [cytosol_5] => MNXM1 [cytosol_5] + MNXM9 [cytosol_5] + MNXM1103285 [cytosol_5] + MNXM726711 [cytosol_5]
   Genes: HLX47_RS04860 or HLX47_RS06805

5037. MNXR99507_e5
   H+ [extracellular space] + Potassium [extracellular space] + MNXM726711 [cytosol_5] => Fe2+ [extracellular space] + MNXM1 [cytosol_5] + MNXM95 [cytosol_5]
   Genes: none (spontaneous)

5038. MNXR99504_e5
   Fe2+ [extracellular space] + H2O [cytosol_5] + MNXM3 [cytosol_5] => MNXM1 [cytosol_5] + MNXM9 [cytosol_5] + MNXM40333 [cytosol_5] + MNXM726711 [cytosol_5]
   Genes: HLX47_RS03970

5039. MNXR99506_c5
   H+ [extracellular space] + MNXM726711 [cytosol_5] => Fe2+ [extracellular space] + MNXM1 [cytosol_5]
   Genes: HLX47_RS09860 or HLX47_RS09865

5040. MNXR99505_e5
   Fe2+ [extracellular space] => MNXM726711 [cytosol_5]

5041. transport of fe+2 [extraorganism-cytosol](secondary symport)
   H+ [extracellular space] + Fe2+ [extracellular space] => MNXM1 [cytosol_5] + MNXM726711 [cytosol_5]
   Genes: HLX47_RS13250

5042. MNXR191079_e1
   Fe2+ [extracellular space] + H2O [cytosol_1] + MNXM1103553 [cytosol_1] => MNXM1 [cytosol_1] + MNXM9 [cytosol_1] + MNXM1103285 [cytosol_1] + MNXM726711 [cytosol_1]
   Genes: HLX43_03875 or HLX43_03880 or HLX43_10215 or HLX43_11260 or HLX43_12660 or HLX43_12665

5043. MNXR99507_e1
   H+ [extracellular space] + Potassium [extracellular space] + MNXM726711 [cytosol_1] => Fe2+ [extracellular space] + MNXM1 [cytosol_1] + MNXM95 [cytosol_1]
   Genes: HLX43_10215

5044. MNXR99504_e1
   Fe2+ [extracellular space] + H2O [cytosol_1] + MNXM3 [cytosol_1] => MNXM1 [cytosol_1] + MNXM40333 [cytosol_1] + MNXM9 [cytosol_1] + MNXM726711 [cytosol_1]
   Genes: HLX43_03190 or HLX43_05925 or HLX43_10215

5045. MNXR99506_c1
   H+ [extracellular space] + MNXM726711 [cytosol_1] => Fe2+ [extracellular space] + MNXM1 [cytosol_1]
   Genes: HLX43_08785 or HLX43_15960

5046. MNXR99505_e1
   Fe2+ [extracellular space] => MNXM726711 [cytosol_1]
   Genes: HLX43_03190 or HLX43_09280 or (HLX43_02785 and HLX43_03190) or (HLX43_02785 and HLX43_09280)

5047. transport of fe+2 [extraorganism-cytosol](secondary symport)
   H+ [extracellular space] + Fe2+ [extracellular space] => MNXM1 [cytosol_1] + MNXM726711 [cytosol_1]
   Genes: HLX43_12585

5048. MNXR191079_e12
   Fe2+ [extracellular space] + H2O [cytosol_12] + MNXM1103553 [cytosol_12] => MNXM1 [cytosol_12] + MNXM9 [cytosol_12] + MNXM1103285 [cytosol_12] + MNXM726711 [cytosol_12]
   Genes: HLV32_RS04475 or HLV32_RS04770 or HLV32_RS11730 or HLV32_RS11725

5049. MNXR99506_e12
   H+ [extracellular space] + MNXM726711 [cytosol_12] => Fe2+ [extracellular space] + MNXM1 [cytosol_12]
   Genes: HLV32_RS03775 and HLV32_RS09595

5050. MNXR99504_e12
   Fe2+ [extracellular space] + H2O [cytosol_12] + MNXM3 [cytosol_12] => MNXM1 [cytosol_12] + MNXM40333 [cytosol_12] + MNXM9 [cytosol_12] + MNXM726711 [cytosol_12]
   Genes: HLV32_RS00305 or HLV32_RS04765 or HLV32_RS04770 or HLV32_RS05310 or HLV32_RS08645

5051. MNXR99505_e12
   Fe2+ [extracellular space] => MNXM726711 [cytosol_12]

5052. transport of fe+2 [extraorganism-cytosol](secondary symport)
   H+ [extracellular space] + Fe2+ [extracellular space] => MNXM1 [cytosol_12] + MNXM726711 [cytosol_12]
   Genes: HLV32_RS08075

5053. MNXR191079_e10
   Fe2+ [extracellular space] + H2O [cytosol_10] + MNXM1103553 [cytosol_10] => MNXM1 [cytosol_10] + MNXM9 [cytosol_10] + MNXM1103285 [cytosol_10] + MNXM726711 [cytosol_10]
   Genes: HLX51_04840 or HLX51_12320

5054. MNXR99507_e10
   H+ [extracellular space] + Potassium [extracellular space] + MNXM726711 [cytosol_10] => Fe2+ [extracellular space] + MNXM1 [cytosol_10] + MNXM95 [cytosol_10]
   Genes: HLX51_10305 or HLX51_13525

5055. MNXR99504_e10
   Fe2+ [extracellular space] + H2O [cytosol_10] + MNXM3 [cytosol_10] => MNXM1 [cytosol_10] + MNXM40333 [cytosol_10] + MNXM9 [cytosol_10] + MNXM726711 [cytosol_10]
   Genes: HLX51_09900 or HLX51_09905 or HLX51_09910 or HLX51_11545 or (HLX51_05590 and HLX51_11545) or (HLX51_03650 and HLX51_05590 and HLX51_11545)

5056. MNXR99505_e10
   Fe2+ [extracellular space] => MNXM726711 [cytosol_10]
   Genes: HLX51_05065

5057. MNXR191079_e13
   Fe2+ [extracellular space] + H2O [cytosol_13] + MNXM1103553 [cytosol_13] => MNXM1 [cytosol_13] + MNXM9 [cytosol_13] + MNXM1103285 [cytosol_13] + MNXM726711 [cytosol_13]
   Genes: HLV40_RS03585 or HLV40_RS12290

5058. MNXR99507_e13
   H+ [extracellular space] + Potassium [extracellular space] + MNXM726711 [cytosol_13] => Fe2+ [extracellular space] + MNXM1 [cytosol_13] + MNXM95 [cytosol_13]
   Genes: HLV40_RS02855 or HLV40_RS05590

5059. MNXR99504_e13
   Fe2+ [extracellular space] + MNXM3 [cytosol_13] + H2O [cytosol_13] => MNXM1 [cytosol_13] + MNXM40333 [cytosol_13] + MNXM9 [cytosol_13] + MNXM726711 [cytosol_13]
   Genes: HLV40_RS12290

5060. MNXR99506_c13
   H+ [extracellular space] + MNXM726711 [cytosol_13] => Fe2+ [extracellular space] + MNXM1 [cytosol_13]
   Genes: HLV40_RS02065 or HLV40_RS07850

5061. MNXR99505_e13
   Fe2+ [extracellular space] => MNXM726711 [cytosol_13]
   Genes: HLV40_RS05610 or HLV40_RS12890

5062. MNXR99501_e13
   H+ [extracellular space] + Fe2+ [extracellular space] => MNXM1 [cytosol_13] + MNXM726711 [cytosol_13]
   Genes: HLV40_RS02065

5063. MNXR191079_e8
   Fe2+ [extracellular space] + H2O [cytosol_8] + MNXM1103553 [cytosol_8] => MNXM1 [cytosol_8] + MNXM9 [cytosol_8] + MNXM1103285 [cytosol_8] + MNXM726711 [cytosol_8]
   Genes: HLX50_21940

5064. MNXR99507_e8
   H+ [extracellular space] + Potassium [extracellular space] + MNXM726711 [cytosol_8] => Fe2+ [extracellular space] + MNXM1 [cytosol_8] + MNXM95 [cytosol_8]
   Genes: (HLX50_07475 and HLX50_09520) or (HLX50_07475 and HLX50_12110) or (HLX50_09520 and HLX50_14695 and HLX50_20730) or (HLX50_12110 and HLX50_14695 and HLX50_20730)

5065. MNXR99504_e8
   Fe2+ [extracellular space] + H2O [cytosol_8] + MNXM3 [cytosol_8] => MNXM1 [cytosol_8] + MNXM9 [cytosol_8] + MNXM40333 [cytosol_8] + MNXM726711 [cytosol_8]
   Genes: HLX50_17305 or HLX50_19265 or HLX50_21940

5066. MNXR99505_e8
   Fe2+ [extracellular space] => MNXM726711 [cytosol_8]
   Genes: HLX50_12110 or HLX50_21940

5067. MNXR191079_e9
   Fe2+ [extracellular space] + H2O [cytosol_9] + MNXM1103553 [cytosol_9] => MNXM1 [cytosol_9] + MNXM9 [cytosol_9] + MNXM1103285 [cytosol_9] + MNXM726711 [cytosol_9]
   Genes: HLX52_06010 or HLX52_11280

5068. MNXR99506_e9
   H+ [extracellular space] + MNXM726711 [cytosol_9] => Fe2+ [extracellular space] + MNXM1 [cytosol_9]
   Genes: HLX52_12745

5069. MNXR99504_e9
   Fe2+ [extracellular space] + H2O [cytosol_9] + MNXM3 [cytosol_9] => MNXM1 [cytosol_9] + MNXM9 [cytosol_9] + MNXM40333 [cytosol_9] + MNXM726711 [cytosol_9]
   Genes: HLX52_06010

5070. MNXR99507_e9
   H+ [extracellular space] + Potassium [extracellular space] + MNXM726711 [cytosol_9] => Fe2+ [extracellular space] + MNXM1 [cytosol_9] + MNXM95 [cytosol_9]
   Genes: (HLX52_00230 and HLX52_00440) or (HLX52_00325 and HLX52_01585) or (HLX52_00230 and HLX52_00440 and HLX52_00445) or (HLX52_00325 and HLX52_00445 and HLX52_01585)

5071. MNXR99505_e9
   Fe2+ [extracellular space] => MNXM726711 [cytosol_9]
   Genes: HLX52_12800

5072. transport of fe+2 [extraorganism-cytosol](secondary symport)
   H+ [extracellular space] + Fe2+ [extracellular space] => MNXM1 [cytosol_9] + MNXM726711 [cytosol_9]
   Genes: HLX52_03395 or HLX52_12745

5073. MNXR191079_e11
   Fe2+ [extracellular space] + H2O [cytosol_11] + MNXM1103553 [cytosol_11] => MNXM1 [cytosol_11] + MNXM9 [cytosol_11] + MNXM1103285 [cytosol_11] + MNXM726711 [cytosol_11]
   Genes: HRD57_08615 or HRD57_12385

5074. MNXR99506_c11
   H+ [extracellular space] + MNXM726711 [cytosol_11] => Fe2+ [extracellular space] + MNXM1 [cytosol_11]
   Genes: HRD57_04775

5075. MNXR99504_e11
   Fe2+ [extracellular space] + H2O [cytosol_11] + MNXM3 [cytosol_11] => MNXM1 [cytosol_11] + MNXM40333 [cytosol_11] + MNXM9 [cytosol_11] + MNXM726711 [cytosol_11]
   Genes: HRD57_01160 or HRD57_08615 or HRD57_09050 or (HRD57_09040 and HRD57_09045)

5076. MNXR99505_e11
   Fe2+ [extracellular space] => MNXM726711 [cytosol_11]
   Genes: HRD57_01160 or HRD57_01165 or HRD57_02780 or HRD57_05685 or HRD57_06690 or HRD57_10965

5077. transport of fe+2 [extraorganism-cytosol](secondary symport)
   H+ [extracellular space] + Fe2+ [extracellular space] => MNXM1 [cytosol_11] + MNXM726711 [cytosol_11]
   Genes: HRD57_04775

5078. MNXR101907_c8
   Sodium [extracellular space] + MNXM95 [cytosol_8] => Potassium [extracellular space] + MNXM27 [cytosol_8]
   Genes: HLX50_10025 or HLX50_10990 or HLX50_11235 or HLX50_18875 or HLX50_19980 or HLX50_21705

5079. MNXR100657_e2
   Potassium [extracellular space] + H2O [cytosol_2] + MNXM3 [cytosol_2] => MNXM1 [cytosol_2] + MNXM40333 [cytosol_2] + MNXM9 [cytosol_2] + MNXM95 [cytosol_2]
   Genes: HLX44_RS10435 and HLX44_RS10430 and HLX44_RS10425

5080. MNXR101907_c2
   Sodium [extracellular space] + MNXM95 [cytosol_2] => Potassium [extracellular space] + MNXM27 [cytosol_2]
   Genes: HLX44_RS05395 or HLX44_RS05040 or HLX44_RS06465 or HLX44_RS06100 or HLX44_RS06960 or HLX44_RS08645 or HLX44_RS14115 or HLX44_RS18670

5081. MNXR100950_e2
   Potassium [extracellular space] => MNXM95 [cytosol_2]
   Genes: HLX44_RS18515

5082. MNXR100950_e2_r
   MNXM95 [cytosol_2] => Potassium [extracellular space]
   Genes: HLX44_RS18515

5083. MNXR100951_e2
   H+ [extracellular space] + Potassium [extracellular space] => MNXM1 [cytosol_2] + MNXM95 [cytosol_2]
   Genes: HLX44_RS21575 or (HLX44_RS02135 and HLX44_RS02785) or (HLX44_RS14115 and HLX44_RS21575)

5084. MNXR96822_e5
   H+ [extracellular space] + Potassium [extracellular space] + MNXM90960 [cytosol_5] => Co2+ [extracellular space] + MNXM1 [cytosol_5] + MNXM95 [cytosol_5]

5085. MNXR100950_c5_r
   MNXM95 [cytosol_5] => Potassium [extracellular space]
   Genes: HLX47_RS09125

5086. MNXR100951_e5
   H+ [extracellular space] + Potassium [extracellular space] => MNXM1 [cytosol_5] + MNXM95 [cytosol_5]
   Genes: HLX47_RS09180

5087. MNXR101957_e5
   H+ [extracellular space] + Potassium [extracellular space] + MNXM731950 [cytosol_5] => Nickel [extracellular space] + MNXM1 [cytosol_5] + MNXM95 [cytosol_5]
   Genes: HLX47_RS10875

5088. MNXR100950_c5
   Potassium [extracellular space] => MNXM95 [cytosol_5]
   Genes: HLX47_RS05700

5089. MNXR96498_e1
   H+ [extracellular space] + Potassium [extracellular space] + MNXM733186 [cytosol_1] => Cadmium [extracellular space] + MNXM1 [cytosol_1] + MNXM95 [cytosol_1]

5090. MNXR100951_c1_r
   H+ [extracellular space] + MNXM95 [cytosol_1] => Potassium [extracellular space] + MNXM1 [cytosol_1]
   Genes: HLX43_04355 or HLX43_05430

5091. MNXR96822_e1
   H+ [extracellular space] + Potassium [extracellular space] + MNXM90960 [cytosol_1] => Co2+ [extracellular space] + MNXM1 [cytosol_1] + MNXM95 [cytosol_1]
   Genes: HLX43_03190 or HLX43_05925

5092. MNXR100950_e1
   Potassium [extracellular space] => MNXM95 [cytosol_1]
   Genes: HLX43_06630 or (HLX43_06625 and HLX43_06630)

5093. MNXR100951_e1
   H+ [extracellular space] + Potassium [extracellular space] => MNXM1 [cytosol_1] + MNXM95 [cytosol_1]
   Genes: HLX43_15270

5094. MNXR101957_e1
   H+ [extracellular space] + Potassium [extracellular space] + MNXM731950 [cytosol_1] => Nickel [extracellular space] + MNXM1 [cytosol_1] + MNXM95 [cytosol_1]
   Genes: HLX43_01355 or HLX43_04665 or HLX43_05195

5095. MNXR105279_e1
   H+ [extracellular space] + Potassium [extracellular space] + MNXM729215 [cytosol_1] => Zinc [extracellular space] + MNXM1 [cytosol_1] + MNXM95 [cytosol_1]
   Genes: HLX43_01355 or (HLX43_14790 and HLX43_15135 and HLX43_15130)

5096. MNXR100657_c1
   Potassium [extracellular space] + H2O [cytosol_1] + MNXM3 [cytosol_1] => MNXM1 [cytosol_1] + MNXM40333 [cytosol_1] + MNXM9 [cytosol_1] + MNXM95 [cytosol_1]
   Genes: HLX43_04700

5097. MNXR100951_e12
   H+ [extracellular space] + Potassium [extracellular space] => MNXM1 [cytosol_12] + MNXM95 [cytosol_12]

5098. MNXR100939_c12
   H+ [extracellular space] + MNXM95 [cytosol_12] => Potassium [extracellular space] + MNXM1 [cytosol_12]
   Genes: HLV40_RS04615

5099. MNXR100657_c12
   Potassium [extracellular space] + H2O [cytosol_12] + MNXM3 [cytosol_12] => MNXM1 [cytosol_12] + MNXM40333 [cytosol_12] + MNXM9 [cytosol_12] + MNXM95 [cytosol_12]
   Genes: HLV32_RS11170

5100. MNXR96822_e10
   H+ [extracellular space] + Potassium [extracellular space] + MNXM90960 [cytosol_10] => Co2+ [extracellular space] + MNXM1 [cytosol_10] + MNXM95 [cytosol_10]
   Genes: HLX51_02425 or HLX51_10305 or HLX51_13525

5101. MNXR101907_c10
   Sodium [extracellular space] + MNXM95 [cytosol_10] => Potassium [extracellular space] + MNXM27 [cytosol_10]
   Genes: HLX51_02775 or HLX51_06175 or HLX51_07415

5102. MNXR100950_e10
   Potassium [extracellular space] => MNXM95 [cytosol_10]
   Genes: HLX51_06565

5103. MNXR100950_e10_r
   MNXM95 [cytosol_10] => Potassium [extracellular space]
   Genes: HLX51_06565

5104. MNXR100951_e10
   H+ [extracellular space] + Potassium [extracellular space] => MNXM1 [cytosol_10] + MNXM95 [cytosol_10]
   Genes: HLX51_06565 or HLX51_06570 or HLX51_10150

5105. MNXR100657_c10
   Potassium [extracellular space] + H2O [cytosol_10] + MNXM3 [cytosol_10] => MNXM1 [cytosol_10] + MNXM40333 [cytosol_10] + MNXM9 [cytosol_10] + MNXM95 [cytosol_10]
   Genes: HLX51_12830

5106. MNXR100951_e13
   H+ [extracellular space] + Potassium [extracellular space] => MNXM1 [cytosol_13] + MNXM95 [cytosol_13]
   Genes: HLV40_RS12215 or (HLV40_RS00655 and HLV40_RS12220)

5107. MNXR101907_c13
   Sodium [extracellular space] + MNXM95 [cytosol_13] => Potassium [extracellular space] + MNXM27 [cytosol_13]
   Genes: HLV40_RS00655 or HLV40_RS02275 or HLV40_RS02480 or HLV40_RS03395 or HLV40_RS04370 or HLV40_RS06090 or HLV40_RS07360 or HLV40_RS10395 or HLV40_RS12215 or HLV40_RS12220 or HLV40_RS16495

5108. MNXR96822_e8
   H+ [extracellular space] + Potassium [extracellular space] + MNXM90960 [cytosol_8] => Co2+ [extracellular space] + MNXM1 [cytosol_8] + MNXM95 [cytosol_8]
   Genes: HLX50_09520 or (HLX50_07475 and HLX50_09520) or (HLX50_07475 and HLX50_12110) or (HLX50_09520 and HLX50_14695 and HLX50_20730) or (HLX50_12110 and HLX50_14695 and HLX50_20730)

5109. MNXR100950_c8
   MNXM95 [cytosol_8] => Potassium [extracellular space]
   Genes: HLX50_19380 and HLX50_00765 and HLX50_20015

5110. MNXR155401_e8
   H+ [extracellular space] + Potassium [extracellular space] + MNXM731166 [cytosol_8] => Copper [extracellular space] + MNXM1 [cytosol_8] + MNXM95 [cytosol_8]
   Genes: HLX50_09520

5111. MNXR96952_e9
   Copper [extracellular space] + H2O [cytosol_9] + MNXM3 [cytosol_9] => MNXM1 [cytosol_9] + MNXM9 [cytosol_9] + MNXM40333 [cytosol_9] + MNXM731166 [cytosol_9]
   Genes: HLX52_10190

5112. MNXR96950_e9
   H2O [cytosol_9] + MNXM3 [cytosol_9] + MNXM731166 [cytosol_9] => Copper [extracellular space] + MNXM1 [cytosol_9] + MNXM9 [cytosol_9] + MNXM40333 [cytosol_9]
   Genes: HLX52_00260 or HLX52_07710 or (HLX52_00465 and HLX52_07710)

5113. MNXR96952_e11
   Copper [extracellular space] + H2O [cytosol_11] + MNXM3 [cytosol_11] => MNXM1 [cytosol_11] + MNXM40333 [cytosol_11] + MNXM9 [cytosol_11] + MNXM731166 [cytosol_11]
   Genes: HRD57_04390

Subsystem: Transport